NGalacModel (HelgeMonsson/MasterThesis): Methionine Metabolism
Organism: Escherichia coli str. K-12 substr. MG1655
19 reactions and 20 genes.
The model file names no subsystems; reactions are grouped by the subsystem or pathway that their identifiers have in BiGG, VMH, KEGG or MetaCyc, so a group may be only a fragment of its pathway.

- L-Homoserine + Succinyl-CoA => CoA + O-Succinyl-L-homoserine in the cytosol. Homoserine O-succinyltransferase (EC 2.3.1.46), encoded by metA.
- L-Cysteine + O-Succinyl-L-homoserine => L-Cystathionine + H+ + Succinate in the cytosol. O-succinylhomoserine lyase (L-cysteine) (EC 2.5.1.48), encoded by metB.
- L-Cystathionine + H2O => L-Homocysteine + Ammonium + Pyruvate in the cytosol. Cystathionine b-lyase (EC 4.4.1.8), encoded by metC or malY.
- S-Adenosyl-L-methionine + L-Homocysteine => S-Adenosyl-L-homocysteine + H+ + L-Methionine in the cytosol. Homocysteine S-methyltransferase (EC 2.1.1, 2.1.1.10), encoded by mmuM.
- S-Adenosyl-L-homocysteine + H2O => Adenine + S-Ribosyl-L-homocysteine in the cytosol. S-adenosylhomocysteine nucleosidase (EC 3.2.2.9), encoded by mtn.
- S-Ribosyl-L-homocysteine => 4,5-dihydroxy-2,3-pentanedione + L-Homocysteine in the cytosol. S-ribosylhomocysteine cleavage enzyme (EC 4.4.1.21), encoded by luxS.
- ATP + 4,5-dihydroxy-2,3-pentanedione => ADP + (4S)-4-hydroxy-5-phosphonooxypentane-2,3-dione + H+ in the cytosol. Autoinducer-2 kinase, encoded by lsrK.
- (4S)-4-hydroxy-5-phosphonooxypentane-2,3-dione => 3-hydroxy-5-phosphonooxypentane-2,4-dione in the cytosol. Phospho-AI-2 isomerase, encoded by lsrG.
- CoA + 3-hydroxy-5-phosphonooxypentane-2,4-dione => Acetyl-CoA + Dihydroxyacetone phosphate in the cytosol. 3-hydroxy-2,4-pentadione 5-phosphate thiolase, encoded by lsrF.
- Acetyl-CoA + L-Methionine <=> N-Acetylmethionine + CoA + H+ in the cytosol. L-amino acid N-acyltransferase, encoded by mnaT.
- 4,5-dihydroxy-2,3-pentanedione => (2R,4S)-2-methyl-2,4-dihydroxydihydrofuran-3-one in the cytosol. 4,5-dihydroxy-2,3-pentanedione cyclization (spontaneous), spontaneous (no gene).
- H2O + (2R,4S)-2-methyl-2,4-dihydroxydihydrofuran-3-one => (2R,4S)-2-methyl-2,3,3,4-tetrahydroxytetrahydrofuran in the cytosol. (2R,4S)-2-methyl-2,3,3,4-tetrahydroxytetrahydrofuran synthesis (spontaneous), spontaneous (no gene).
- L-Homocysteine + S-Methyl-L-methionine => H+ + 2 L-Methionine in the cytosol. Homocysteine Methyltransferase (EC 2.1.1.10), encoded by mmuM.
- ATP + H2O + L-Methionine => S-Adenosyl-L-methionine + Phosphate + Diphosphate in the cytosol. Methionine adenosyltransferase (EC 2.5.1.6), encoded by metK.
- Hydrogen peroxide + L-Methionine => H2O + L-Methionine Sulfoxide in the cytosol. Methionine oxidation (spontaneous), spontaneous (no gene).
- L-Methionine Sulfoxide + Reduced thioredoxin => H2O + L-Methionine + Oxidized thioredoxin in the cytosol. L-methionine-S-oxide reductase (EC 1.8.4.13, 1.8.4.14), encoded by (trxC and msrA) or (trxA and msrA) or (bisC and trxC) or (bisC and trxA).
- Hydrogen peroxide + L-Methionine => H2O + L-methionine-R-sulfoxide in the cytosol. Methionine oxidation 2 (spontaneous), spontaneous (no gene).
- L-methionine-R-sulfoxide + Reduced thioredoxin => H2O + L-Methionine + Oxidized thioredoxin in the cytosol. L-methionine-R-sulfoxide reductase (EC 1.8.4.14), encoded by (trxC and msrB) or (trxA and msrB) or (msrC and trxA) or (msrC and trxC).
- 5-Methyltetrahydrofolate + L-Homocysteine => H+ + L-Methionine + 5,6,7,8-Tetrahydrofolate in the cytosol. Methionine synthase (EC 2.1.1.13), encoded by metH or metE.

Genes: mtn, lsrK, metC, malY, mmuM, metA, metK, mnaT, metH, metE, trxC, msrA, trxA, bisC, msrB, msrC, lsrG, lsrF, luxS, metB